NAD metabolism in Pseudomonas putida S16
Subsystem of AGORA2 Pseudomonas putida S16, a genome-scale metabolic model of Pseudomonas putida S16, version 2.01. It holds 17 reactions and 18 genes.
Reactions are grouped by the subsystem they have in other AGORA2 strains.

reaction | equation | compartment | EC | gene rule | PMID
ASPO1: L-aspartate oxidase | L-aspartate + Water + O2 -> Hydrogen peroxide + Ammonium + Oxaloacetate | cytoplasm | 1.4.3.16 | PPS_RS21850 | -
ASPO5: L-aspartate oxidase | L-aspartate + Fumarate -> proton + Iminoaspartate + Succinate | cytoplasm | 1.4.3.16 | - | -
QULNS: quinolinate synthase | Dihydroxyacetone phosphate + Iminoaspartate -> 2 Water + hydrogenphosphate + quinolinate(2-) | cytoplasm | 4.1.99.- | 1042876.5.4068.peg | -
NNDPR: Nicotinate-Nucleotide Diphosphorylase (Carboxylating) | 2 proton + 5-Phospho-alpha-D-ribose 1-diphosphate + quinolinate(2-) -> Carbon dioxide + Nicotinate D-ribonucleotide + Diphosphate | cytoplasm | 2.4.2.19 | 1042876.5.847.peg | -
NNATr: Nicotinate-Nucleotide Adenylyltransferase | ATP + proton + Nicotinate D-ribonucleotide -> Deamino-NAD+ + Diphosphate | cytoplasm | 2.7.7.1, 2.7.7.18 | 1042876.5.4732_4.peg | -
NADS1: NAD synthase (nh3) | ATP + Deamino-NAD+ + Ammonium -> AMP + proton + Nicotinamide adenine dinucleotide + Diphosphate | cytoplasm | 6.3.1.5, 6.3.5.1 | 1042876.5.4795.peg | -
NNDMBRT: Nicotinate-nucleotide dimethylbenzimidazole phosphoribosyltransferase | 5,6-Dimethylbenzimidazole + Nicotinate D-ribonucleotide -> N1-(5-Phospho-alpha-D-ribosyl)-5,6-dimethylbenzimidazole + proton + Nicotinate | cytoplasm | 2.4.2.21 | PPS_RS06830 | -
NAPRT: NAPRTase | proton + Nicotinate + 5-Phospho-alpha-D-ribose 1-diphosphate -> Nicotinate D-ribonucleotide + Diphosphate | cytoplasm | 2.4.2.11 | PPS_RS24330 or PPS_RS16285 | -
NT5C: Nicotinate D-Ribonucleotide Phosphohydrolase | Water + Nicotinate D-ribonucleotide -> Nicotinate D-ribonucleoside + hydrogenphosphate | cytoplasm | 3.1.3.-, 3.1.3.5 | PPS_RS10680 | -
NP1_r: nucleotide phosphatase | proton + Nicotinate + alpha-D-Ribose 1-phosphate <-> Nicotinate D-ribonucleoside + hydrogenphosphate | cytoplasm | 2.4.2.1 | PPS_RS25820 | -
ASPO6: L-aspartate oxidase | L-aspartate + O2 -> Hydrogen peroxide + proton + Iminoaspartate | cytoplasm | 1.4.3.16 | 1042876.5.4298.peg | -
NADK: NAD Kinase | ATP + Nicotinamide adenine dinucleotide -> ADP + proton + Nicotinamide adenine dinucleotide phosphate | cytoplasm | 2.7.1.23 | PPS_RS08285 | -
NADK2: NAD kinase (dTTP) | dTTP + Nicotinamide adenine dinucleotide -> dTDP + proton + Nicotinamide adenine dinucleotide phosphate | cytoplasm | 2.7.1.23 | PPS_RS08285 | -
NMNPH: NMN phosphatase | ADP + proton + NMN -> ATP + N-Ribosylnicotinamide | cytoplasm | 3.1.3.2 | PPS_RS13095 | -
PNP: Purine-Nucleoside Phosphorylase | hydrogenphosphate + N-Ribosylnicotinamide <-> proton + Nicotinamide + alpha-D-Ribose 1-phosphate | cytoplasm | 2.4.2.-, 2.4.2.1 | PPS_RS25820 | -
NNAM: nicotinamidase | Water + Nicotinamide -> Nicotinate + Ammonium | cytoplasm | 3.5.1.19 | PPS_RS16280 | -
THD1: NAD(P) transhydrogenase (B-specific) | Nicotinamide adenine dinucleotide + Nicotinamide adenine dinucleotide phosphate - reduced <-> Nicotinamide adenine dinucleotide - reduced + Nicotinamide adenine dinucleotide phosphate | cytoplasm | 1.6.1.1 | PPS_RS08900 or PPS_RS00600 or PPS_RS00595 or PPS_RS00590 | -

Genes: PPS_RS21850, 1042876.5.4298.peg, PPS_RS08285, 1042876.5.4795.peg, PPS_RS24330, PPS_RS16285, PPS_RS13095, PPS_RS16280, 1042876.5.4732_4.peg, PPS_RS06830, 1042876.5.847.peg, PPS_RS25820, PPS_RS10680, 1042876.5.4068.peg, PPS_RS08900, PPS_RS00600, PPS_RS00595, PPS_RS00590